One subsystem of Campylobacter_jejuni_subsp._jejuni_84-25_SEED_model (yw595/SEED), a genome-scale metabolic model of Campylobacter jejuni subsp. jejuni: 9 reactions and 9 genes.

- 2-Oxoglutarate + L-histidinol-phosphate <-> L-Glutamate + imidazole acetol-phosphate in the cytosol. 5-Amino-2-oxopentanoate:2-oxoglutarate aminotransferase (EC 2.6.1.9), encoded by peg.906.
- H2O + L-histidinol-phosphate -> Phosphate + H+ + L-Histidinol in the cytosol. L-Histidinol-phosphate phosphohydrolase (EC 3.1.3.15), encoded by peg.767.
- NAD + L-Histidinol <-> NADH + H+ + L-Histidinal in the cytosol. L-Histidinol:NAD+ oxidoreductase (EC 1.1.1.23), encoded by peg.747.
- H2O + NAD + L-Histidinal <-> NADH + 2 H+ + L-Histidine in the cytosol. L-Histidinal:NAD+ oxidoreductase (EC 1.1.1.23), encoded by peg.747.
- ATP + PRPP -> PPi + Phosphoribosyl-ATP in the cytosol. 1-(5-Phospho-D-ribosyl)-ATP:pyrophosphate phosphoribosyl-transferase (EC 2.4.2.17), encoded by peg.748.
- H2O + Phosphoribosyl-ATP -> PPi + Phosphoribosyl-AMP in the cytosol. Phosphoribosyl-ATP pyrophosphohydrolase (EC 3.6.1.31), encoded by peg.742.
- H2O + Phosphoribosyl-AMP <-> phosphoribosylformiminoaicar-phosphate in the cytosol. 1-(5-phospho-D-ribosyl)-AMP 1,6-hydrolase (EC 3.5.4.19), encoded by peg.742.
- L-Glutamine + phosphoribulosylformimino-AICAR-phosphate -> L-Glutamate + H+ + D-erythro-imidazol-glycerol-phosphate + AICAR in the cytosol. Imidazole-glycerol-3-phosphate synthase (EC 2.4.2.-, 4.1.3.-, 4.3.2.10), encoded by (peg.1028 and peg.1029) or (peg.743) or (peg.746).
- D-erythro-imidazol-glycerol-phosphate -> H2O + imidazole acetol-phosphate in the cytosol. D-erythro-1-(Imidazol-4-yl)glycerol 3-phosphate hydro-lyase (EC 4.2.1.19), encoded by peg.767.

Genes: peg.906, peg.767, peg.747, peg.748, peg.742, peg.1028, peg.1029, peg.743, peg.746

Subsystem: Histidine Biosynthesis